Pathway: Biosynthesis of secondary metabolites - Campylobacter jejuni subsp. jejuni PT14 (part 1 of 2)
KEGG pathway cjp01110
Organism: Campylobacter jejuni subsp. jejuni PT14 (Prokaryotes > Bacteria > Campylobacterota > Campylobacter)
Derived from the reference map by orthology, which does not show that the pathway is active here.
Class: Pathway map

Valine/isoleucine biosynthesis, pyruvate => valine / 2-oxobutanoate => isoleucine (module M00019, complete in this genome)
1) Pyruvate <=> (S)-2-Acetolactate. (S)-2-Acetolactate + CO2 <=> 2 Pyruvate (R00226, EC 2.2.1.6). Catalysed by acetolactate synthase I/II/III large subunit: A911_02800; acetolactate synthase I/III small subunit: ilvH (A911_02805).
2) (S)-2-Acetolactate <=> 3-Hydroxy-3-methyl-2-oxobutanoic acid (R05071, EC 1.1.1.86). Catalysed by ketol-acid reductoisomerase: A911_03085.
3) 3-Hydroxy-3-methyl-2-oxobutanoic acid <=> (R)-2,3-Dihydroxy-3-methylbutanoate. (R)-2,3-Dihydroxy-3-methylbutanoate + NADP+ <=> 3-Hydroxy-3-methyl-2-oxobutanoic acid + NADPH + H+ (R04440, EC 1.1.1.86). Catalysed by ketol-acid reductoisomerase: A911_03085.
Alternative to steps 2-3: (S)-2-Acetolactate => (R)-2,3-Dihydroxy-3-methylbutanoate. (R)-2,3-Dihydroxy-3-methylbutanoate + NADP+ <=> (S)-2-Acetolactate + NADPH + H+ (R04439, EC 1.1.1.86). Catalysed by ketol-acid reductoisomerase: A911_03085.
4) (R)-2,3-Dihydroxy-3-methylbutanoate <=> 3-Methyl-2-oxobutanoic acid. (R)-2,3-Dihydroxy-3-methylbutanoate <=> 3-Methyl-2-oxobutanoic acid + H2O (R04441, EC 4.2.1.9). Catalysed by dihydroxy-acid dehydratase: A911_00060.
5) 3-Methyl-2-oxobutanoic acid <=> L-Valine. L-Valine + 2-Oxoglutarate <=> 3-Methyl-2-oxobutanoic acid + L-Glutamate (R01214, EC 2.6.1.42). Catalysed by branched-chain amino acid aminotransferase: A911_01300.
6) New starting compound: 2-Oxobutanoate <=> (S)-2-Aceto-2-hydroxybutanoate. Pyruvate + 2-Oxobutanoate <=> (S)-2-Aceto-2-hydroxybutanoate + CO2 (R08648, EC 2.2.1.6). Catalysed by acetolactate synthase I/II/III large subunit: A911_02800; acetolactate synthase I/III small subunit: ilvH.
7) (S)-2-Aceto-2-hydroxybutanoate <=> (R)-3-Hydroxy-3-methyl-2-oxopentanoate (R05069, EC 1.1.1.86). Catalysed by ketol-acid reductoisomerase: A911_03085.
8) (R)-3-Hydroxy-3-methyl-2-oxopentanoate <=> (R)-2,3-Dihydroxy-3-methylpentanoate. (R)-2,3-Dihydroxy-3-methylpentanoate + NADP+ <=> (R)-3-Hydroxy-3-methyl-2-oxopentanoate + NADPH + H+ (R05068, EC 1.1.1.86). Catalysed by ketol-acid reductoisomerase: A911_03085.
9) (R)-2,3-Dihydroxy-3-methylpentanoate <=> (S)-3-Methyl-2-oxopentanoic acid. (R)-2,3-Dihydroxy-3-methylpentanoate <=> (S)-3-Methyl-2-oxopentanoic acid + H2O (R05070, EC 4.2.1.9). Catalysed by dihydroxy-acid dehydratase: A911_00060.
10) (S)-3-Methyl-2-oxopentanoic acid <=> L-Isoleucine. L-Isoleucine + 2-Oxoglutarate <=> (S)-3-Methyl-2-oxopentanoic acid + L-Glutamate (R02199, EC 2.6.1.42). Catalysed by branched-chain amino acid aminotransferase: A911_01300.

Histidine biosynthesis, PRPP => histidine (module M00026, complete in this genome)
1) 5-Phospho-alpha-D-ribose 1-diphosphate <=> 1-(5-Phospho-D-ribosyl)-ATP. 1-(5-Phospho-D-ribosyl)-ATP + Diphosphate <=> ATP + 5-Phospho-alpha-D-ribose 1-diphosphate (R01071, EC 2.4.2.17). Catalysed by ATP phosphoribosyltransferase: hisG (A911_07685).
2) 1-(5-Phospho-D-ribosyl)-ATP <=> Phosphoribosyl-AMP. 1-(5-Phospho-D-ribosyl)-ATP + H2O <=> Phosphoribosyl-AMP + Diphosphate (R04035, EC 3.6.1.31). Catalysed by phosphoribosyl-AMP cyclohydrolase / phosphoribosyl-ATP pyrophosphohydrolase: A911_07720.
3) Phosphoribosyl-AMP <=> 5-(5-Phospho-D-ribosylaminoformimino)-1-(5-phosphoribosyl)-imidazole-4-carboxamide. Phosphoribosyl-AMP + H2O <=> 5-(5-Phospho-D-ribosylaminoformimino)-1-(5-phosphoribosyl)-imidazole-4-carboxamide (R04037, EC 3.5.4.19). Catalysed by phosphoribosyl-AMP cyclohydrolase / phosphoribosyl-ATP pyrophosphohydrolase: A911_07720.
4) 5-(5-Phospho-D-ribosylaminoformimino)-1-(5-phosphoribosyl)-imidazole-4-carboxamide <=> N-(5'-Phospho-D-1'-ribulosylformimino)-5-amino-1-(5''-phospho-D-ribosyl)-4-imidazolecarboxamide (R04640, EC 5.3.1.16). Catalysed by phosphoribosylformimino-5-aminoimidazole carboxamide ribotide isomerase: A911_07705.
5) N-(5'-Phospho-D-1'-ribulosylformimino)-5-amino-1-(5''-phospho-D-ribosyl)-4-imidazolecarboxamide <=> D-erythro-1-(Imidazol-4-yl)glycerol 3-phosphate. N-(5'-Phospho-D-1'-ribulosylformimino)-5-amino-1-(5''-phospho-D-ribosyl)-4-imidazolecarboxamide + L-Glutamine <=> D-erythro-1-(Imidazol-4-yl)glycerol 3-phosphate + 1-(5'-Phosphoribosyl)-5-amino-4-imidazolecarboxamide + L-Glutamate (R04558, EC 4.3.2.10). Catalysed by imidazole glycerol-phosphate synthase subunit HisF: A911_06390, A911_07715; imidazole glycerol-phosphate synthase subunit HisH: hisH (A911_06395), A911_07700.
6) D-erythro-1-(Imidazol-4-yl)glycerol 3-phosphate <=> 3-(Imidazol-4-yl)-2-oxopropyl phosphate. D-erythro-1-(Imidazol-4-yl)glycerol 3-phosphate <=> 3-(Imidazol-4-yl)-2-oxopropyl phosphate + H2O (R03457, EC 4.2.1.19). Catalysed by imidazoleglycerol-phosphate dehydratase / histidinol-phosphatase: A911_07695.
7) 3-(Imidazol-4-yl)-2-oxopropyl phosphate <=> L-Histidinol phosphate. L-Histidinol phosphate + 2-Oxoglutarate <=> 3-(Imidazol-4-yl)-2-oxopropyl phosphate + L-Glutamate (R03243, EC 2.6.1.9). Catalysed by histidinol-phosphate aminotransferase: A911_01530.
8) L-Histidinol phosphate <=> L-Histidinol. L-Histidinol phosphate + H2O <=> L-Histidinol + Orthophosphate (R03013, EC 3.1.3.15). Catalysed by imidazoleglycerol-phosphate dehydratase / histidinol-phosphatase: A911_07695.
9) L-Histidinol <=> L-Histidinal. L-Histidinol + NAD+ <=> L-Histidinal + NADH + H+ (R03012, EC 1.1.1.23). Catalysed by histidinol dehydrogenase: hisD (A911_07690).
10) L-Histidinal <=> L-Histidine. L-Histidinal + H2O + NAD+ <=> L-Histidine + NADH + H+ (R01163, EC 1.1.1.23). Catalysed by histidinol dehydrogenase: hisD.

Heme biosynthesis, plants and bacteria, glutamate => heme (module M00121, complete in this genome)
1) L-Glutamate <=> L-Glutamyl-tRNA(Glu). tRNA(Glu) + L-Glutamate + ATP <=> L-Glutamyl-tRNA(Glu) + Diphosphate + AMP (R05578, EC 6.1.1.17). Catalysed by glutamyl-tRNA synthetase: A911_04100, gltX (A911_06255).
2) L-Glutamyl-tRNA(Glu) <=> (S)-4-Amino-5-oxopentanoate. L-Glutamyl-tRNA(Glu) + NADPH + H+ <=> (S)-4-Amino-5-oxopentanoate + tRNA(Glu) + NADP+ (R04109, EC 1.2.1.70). Catalysed by glutamyl-tRNA reductase: hemA (A911_02640).
3) (S)-4-Amino-5-oxopentanoate <=> 5-Aminolevulinate. 5-Aminolevulinate <=> (S)-4-Amino-5-oxopentanoate (R02272, EC 5.4.3.8). Catalysed by glutamate-1-semialdehyde 2,1-aminomutase: A911_04140.
4) 5-Aminolevulinate <=> Porphobilinogen. 2 5-Aminolevulinate <=> Porphobilinogen + 2 H2O (R00036, EC 4.2.1.24). Catalysed by porphobilinogen synthase: A911_04800.
5) Porphobilinogen <=> Hydroxymethylbilane. 4 Porphobilinogen + H2O <=> Hydroxymethylbilane + 4 Ammonia (R00084, EC 2.5.1.61). Catalysed by hydroxymethylbilane synthase: hemC (A911_02655).
6) Hydroxymethylbilane <=> Uroporphyrinogen III. Hydroxymethylbilane <=> Uroporphyrinogen III + H2O (R03165, EC 4.2.1.75). Catalysed by uroporphyrinogen-III synthase: hemD (A911_05225).
7) Uroporphyrinogen III <=> Coproporphyrinogen III. Uroporphyrinogen III <=> Coproporphyrinogen III + 4 CO2 (R03197, EC 4.1.1.37). Catalysed by uroporphyrinogen decarboxylase: hemE (A911_06035).
8) Coproporphyrinogen III <=> Protoporphyrinogen IX. Coproporphyrinogen III + 2 S-Adenosyl-L-methionine <=> Protoporphyrinogen IX + 2 CO2 + 2 L-Methionine + 2 5'-Deoxyadenosine (R06895, EC 1.3.98.3). Catalysed by oxygen-independent coproporphyrinogen III oxidase: A911_04785.
9) Protoporphyrinogen IX => Protoporphyrin. Protoporphyrinogen IX + 3 Acceptor <=> Protoporphyrin + 3 Reduced acceptor (R12605, EC 1.3.99.-). Catalysed by protoporphyrinogen IX oxidase: A911_01755.
10) Protoporphyrin <=> Heme. Protoporphyrin + Fe2+ <=> Heme + 2 H+ (R00310, EC 4.98.1.1). Catalysed by protoporphyrin/coproporphyrin ferrochelatase: hemH (A911_02455).

Shikimate pathway, phosphoenolpyruvate + erythrose-4P => chorismate (module M00022, complete in this genome)
1) Phosphoenolpyruvate + D-Erythrose 4-phosphate <=> 2-Dehydro-3-deoxy-D-arabino-heptonate 7-phosphate. Phosphoenolpyruvate + D-Erythrose 4-phosphate + H2O <=> 2-Dehydro-3-deoxy-D-arabino-heptonate 7-phosphate + Orthophosphate (R01826, EC 2.5.1.54). Catalysed by 3-deoxy-7-phosphoheptulonate synthase: A911_03495.
2) 2-Dehydro-3-deoxy-D-arabino-heptonate 7-phosphate <=> 3-Dehydroquinate. 2-Dehydro-3-deoxy-D-arabino-heptonate 7-phosphate <=> 3-Dehydroquinate + Orthophosphate (R03083, EC 4.2.3.4). Catalysed by 3-dehydroquinate synthase: aroB (A911_04865).
3) 3-Dehydroquinate <=> 3-Dehydroshikimate. 3-Dehydroquinate <=> 3-Dehydroshikimate + H2O (R03084, EC 4.2.1.10). Catalysed by 3-dehydroquinate dehydratase II: A911_00315.
4) 3-Dehydroshikimate <=> Shikimate. Shikimate + NADP+ <=> 3-Dehydroshikimate + NADPH + H+ (R02413, EC 1.1.1.25). Catalysed by shikimate dehydrogenase: aroE (A911_01970).
5) Shikimate <=> Shikimate 3-phosphate. ATP + Shikimate <=> ADP + Shikimate 3-phosphate (R02412, EC 2.7.1.71). Catalysed by shikimate kinase: aroK (A911_01880).
6) Shikimate 3-phosphate <=> 5-O-(1-Carboxyvinyl)-3-phosphoshikimate. Phosphoenolpyruvate + Shikimate 3-phosphate <=> Orthophosphate + 5-O-(1-Carboxyvinyl)-3-phosphoshikimate (R03460, EC 2.5.1.19). Catalysed by 3-phosphoshikimate 1-carboxyvinyltransferase: A911_04325.
7) 5-O-(1-Carboxyvinyl)-3-phosphoshikimate <=> Chorismate. 5-O-(1-Carboxyvinyl)-3-phosphoshikimate <=> Chorismate + Orthophosphate (R01714, EC 4.2.3.5). Catalysed by chorismate synthase: A911_07870.

Tryptophan biosynthesis, chorismate => tryptophan (module M00023, complete in this genome)
1) Chorismate <=> Anthranilate. Chorismate + Ammonia <=> Anthranilate + Pyruvate + H2O (R00985, EC 4.1.3.27). Catalysed by anthranilate synthase component I: A911_01670; anthranilate synthase/phosphoribosyltransferase: A911_01675. Alternatively: Chorismate + L-Glutamine <=> Anthranilate + Pyruvate + L-Glutamate (R00986, EC 4.1.3.27). Catalysed by anthranilate synthase component I: A911_01670; anthranilate synthase/phosphoribosyltransferase: A911_01675.
2) Anthranilate <=> N-(5-Phospho-D-ribosyl)anthranilate. N-(5-Phospho-D-ribosyl)anthranilate + Diphosphate <=> Anthranilate + 5-Phospho-alpha-D-ribose 1-diphosphate (R01073, EC 2.4.2.18). Catalysed by anthranilate synthase/phosphoribosyltransferase: A911_01675.
3) N-(5-Phospho-D-ribosyl)anthranilate <=> 1-(2-Carboxyphenylamino)-1-deoxy-D-ribulose 5-phosphate (R03509, EC 5.3.1.24). Catalysed by phosphoribosylanthranilate isomerase: A911_01680.
4) 1-(2-Carboxyphenylamino)-1-deoxy-D-ribulose 5-phosphate <=> Indoleglycerol phosphate. 1-(2-Carboxyphenylamino)-1-deoxy-D-ribulose 5-phosphate <=> Indoleglycerol phosphate + CO2 + H2O (R03508, EC 4.1.1.48). Catalysed by indole-3-glycerol phosphate synthase: trpC (A911_02435).
5) Indoleglycerol phosphate <=> L-Tryptophan. L-Serine + Indoleglycerol phosphate <=> L-Tryptophan + D-Glyceraldehyde 3-phosphate + H2O (R02722, EC 4.2.1.20). Catalysed by tryptophan synthase alpha chain: trpA (A911_01690); tryptophan synthase beta chain: A911_01685.

Threonine biosynthesis, aspartate => homoserine => threonine (module M00018, complete in this genome)
1) L-Aspartate <=> 4-Phospho-L-aspartate. ATP + L-Aspartate <=> ADP + 4-Phospho-L-aspartate (R00480, EC 2.7.2.4). Catalysed by aspartate kinase: A911_02840.
2) 4-Phospho-L-aspartate <=> L-Aspartate 4-semialdehyde. L-Aspartate 4-semialdehyde + Orthophosphate + NADP+ <=> 4-Phospho-L-aspartate + NADPH + H+ (R02291, EC 1.2.1.11). Catalysed by aspartate-semialdehyde dehydrogenase: A911_04940.
3) L-Aspartate 4-semialdehyde <=> L-Homoserine. L-Homoserine + NAD+ <=> L-Aspartate 4-semialdehyde + NADH + H+ (R01773, EC 1.1.1.3). Catalysed by homoserine dehydrogenase: A911_00720. Alternatively: L-Homoserine + NADP+ <=> L-Aspartate 4-semialdehyde + NADPH + H+ (R01775, EC 1.1.1.3). Catalysed by homoserine dehydrogenase: A911_00720.
4) L-Homoserine <=> O-Phospho-L-homoserine. ATP + L-Homoserine <=> ADP + O-Phospho-L-homoserine (R01771, EC 2.7.1.39). Catalysed by homoserine kinase: A911_00645.
5) O-Phospho-L-homoserine <=> L-Threonine. O-Phospho-L-homoserine + H2O <=> L-Threonine + Orthophosphate (R01466, EC 4.2.3.1). Catalysed by threonine synthase: A911_03940.

Leucine biosynthesis, 2-oxoisovalerate => 2-oxoisocaproate (module M00432, complete in this genome)
1) 3-Methyl-2-oxobutanoic acid + Acetyl-CoA <=> alpha-Isopropylmalate. alpha-Isopropylmalate + CoA <=> Acetyl-CoA + 3-Methyl-2-oxobutanoic acid + H2O (R01213, EC 2.3.3.13). Catalysed by 2-isopropylmalate synthase: A911_02650, A911_08285.
2) alpha-Isopropylmalate <=> (2R,3S)-3-Isopropylmalate. alpha-Isopropylmalate <=> 2-Isopropylmaleate + H2O (R03968, EC 4.2.1.33). Catalysed by 3-isopropylmalate/(R)-2-methylmalate dehydratase large subunit: A911_08275; 3-isopropylmalate/(R)-2-methylmalate dehydratase small subunit: leuD (A911_08270). Then: (2R,3S)-3-Isopropylmalate <=> 2-Isopropylmaleate + H2O (R04001, EC 4.2.1.33). Catalysed by 3-isopropylmalate/(R)-2-methylmalate dehydratase large subunit: A911_08275; 3-isopropylmalate/(R)-2-methylmalate dehydratase small subunit: leuD.
3) (2R,3S)-3-Isopropylmalate => 4-Methyl-2-oxopentanoate. (2R,3S)-3-Isopropylmalate + NAD+ <=> (2S)-2-Isopropyl-3-oxosuccinate + NADH + H+ (R04426, EC 1.1.1.85). Catalysed by 3-isopropylmalate dehydrogenase: A911_08280. Then: 4-Methyl-2-oxopentanoate + CO2 <=> (2S)-2-Isopropyl-3-oxosuccinate (R01652). Non-enzymatic.

Cysteine biosynthesis, serine => cysteine (module M00021, complete in this genome)
1) L-Serine <=> O-Acetyl-L-serine. L-Serine + Acetyl-CoA <=> O-Acetyl-L-serine + CoA (R00586, EC 2.3.1.30). Catalysed by serine O-acetyltransferase: A911_03695.
2) O-Acetyl-L-serine + Hydrogen sulfide <=> L-Cysteine. O-Acetyl-L-serine + Hydrogen sulfide <=> L-Cysteine + Acetate (R00897, EC 2.5.1.47). Catalysed by cysteine synthase: A911_04405.

Riboflavin biosynthesis, plants and bacteria, GTP => riboflavin/FMN/FAD (module M00125, partly present)
1) GTP <=> 2,5-Diamino-6-(5-phospho-D-ribosylamino)pyrimidin-4(3H)-one. GTP + 4 H2O <=> Formate + 2,5-Diamino-6-(5-phospho-D-ribosylamino)pyrimidin-4(3H)-one + 2 Orthophosphate (R00425, EC 3.5.4.25). Catalysed by GTP cyclohydrolase II: ribA (A911_04805); 3,4-dihydroxy 2-butanone 4-phosphate synthase / GTP cyclohydrolase II: A911_02790.
2) 2,5-Diamino-6-(5-phospho-D-ribosylamino)pyrimidin-4(3H)-one <=> 5-Amino-6-(5'-phosphoribosylamino)uracil. 2,5-Diamino-6-(5-phospho-D-ribosylamino)pyrimidin-4(3H)-one + H2O <=> 5-Amino-6-(5'-phosphoribosylamino)uracil + Ammonia (R03459, EC 3.5.4.26). Catalysed by diaminohydroxyphosphoribosylaminopyrimidine deaminase / 5-amino-6-(5-phosphoribosylamino)uracil reductase: A911_07810.
3) 5-Amino-6-(5'-phosphoribosylamino)uracil <=> 5-Amino-6-(5'-phospho-D-ribitylamino)uracil. 5-Amino-6-(5'-phospho-D-ribitylamino)uracil + NADP+ <=> 5-Amino-6-(5'-phosphoribosylamino)uracil + NADPH + H+ (R03458, EC 1.1.1.193). Catalysed by diaminohydroxyphosphoribosylaminopyrimidine deaminase / 5-amino-6-(5-phosphoribosylamino)uracil reductase: A911_07810.
4) 5-Amino-6-(5'-phospho-D-ribitylamino)uracil <=> 5-Amino-6-(1-D-ribitylamino)uracil. Reaction R07280. No gene is listed for this step.
5) New starting compound: D-Ribulose 5-phosphate <=> L-3,4-Dihydroxybutan-2-one 4-phosphate. D-Ribulose 5-phosphate <=> L-3,4-Dihydroxybutan-2-one 4-phosphate + Formate (R07281, EC 4.1.99.12). Catalysed by 3,4-dihydroxy 2-butanone 4-phosphate synthase / GTP cyclohydrolase II: A911_02790.
6) 5-Amino-6-(1-D-ribitylamino)uracil + L-3,4-Dihydroxybutan-2-one 4-phosphate <=> 6,7-Dimethyl-8-(D-ribityl)lumazine. 5-Amino-6-(1-D-ribitylamino)uracil + L-3,4-Dihydroxybutan-2-one 4-phosphate <=> 6,7-Dimethyl-8-(D-ribityl)lumazine + 2 H2O + Orthophosphate (R04457, EC 2.5.1.78). Catalysed by 6,7-dimethyl-8-ribityllumazine synthase: ribH (A911_01860).
7) 6,7-Dimethyl-8-(D-ribityl)lumazine <=> Riboflavin. 2 6,7-Dimethyl-8-(D-ribityl)lumazine <=> Riboflavin + 5-Amino-6-(1-D-ribitylamino)uracil (R00066, EC 2.5.1.9). Catalysed by riboflavin synthase: A911_05910.
8) Riboflavin <=> FMN. ATP + Riboflavin <=> ADP + FMN (R00549, EC 2.7.1.26). Catalysed by riboflavin kinase / FMN adenylyltransferase: A911_02875.
9) FMN <=> FAD. ATP + FMN <=> Diphosphate + FAD (R00161, EC 2.7.7.2). Catalysed by riboflavin kinase / FMN adenylyltransferase: A911_02875.

C5 isoprenoid biosynthesis, non-mevalonate pathway (module M00096, partly present)
1) D-Glyceraldehyde 3-phosphate + Pyruvate <=> 1-Deoxy-D-xylulose 5-phosphate. Pyruvate + D-Glyceraldehyde 3-phosphate <=> 1-Deoxy-D-xylulose 5-phosphate + CO2 (R05636, EC 2.2.1.7). Catalysed by 1-deoxy-D-xylulose-5-phosphate synthase: A911_01550.
2) 1-Deoxy-D-xylulose 5-phosphate <=> 2-C-Methyl-D-erythritol 4-phosphate. 2-C-Methyl-D-erythritol 4-phosphate + NADP+ <=> 1-Deoxy-D-xylulose 5-phosphate + NADPH + H+ (R05688, EC 1.1.1.267). Catalysed by 1-deoxy-D-xylulose-5-phosphate reductoisomerase: A911_06540.
3) 2-C-Methyl-D-erythritol 4-phosphate <=> 4-(Cytidine 5'-diphospho)-2-C-methyl-D-erythritol. 2-C-Methyl-D-erythritol 4-phosphate + CTP <=> 4-(Cytidine 5'-diphospho)-2-C-methyl-D-erythritol + Diphosphate (R05633, EC 2.7.7.60). Catalysed by 2-C-methyl-D-erythritol 4-phosphate cytidylyltransferase / 2-C-methyl-D-erythritol 2,4-cyclodiphosphate synthase: ispDF (A911_07735).
4) 4-(Cytidine 5'-diphospho)-2-C-methyl-D-erythritol <=> 2-Phospho-4-(cytidine 5'-diphospho)-2-C-methyl-D-erythritol. 4-(Cytidine 5'-diphospho)-2-C-methyl-D-erythritol + ATP <=> 2-Phospho-4-(cytidine 5'-diphospho)-2-C-methyl-D-erythritol + ADP (R05634, EC 2.7.1.148). Catalysed by 4-diphosphocytidyl-2-C-methyl-D-erythritol kinase: A911_05345.
5) 2-Phospho-4-(cytidine 5'-diphospho)-2-C-methyl-D-erythritol <=> 2-C-Methyl-D-erythritol 2,4-cyclodiphosphate. 2-Phospho-4-(cytidine 5'-diphospho)-2-C-methyl-D-erythritol <=> 2-C-Methyl-D-erythritol 2,4-cyclodiphosphate + CMP (R05637, EC 4.6.1.12). Catalysed by 2-C-methyl-D-erythritol 4-phosphate cytidylyltransferase / 2-C-methyl-D-erythritol 2,4-cyclodiphosphate synthase: ispDF.
6) 2-C-Methyl-D-erythritol 2,4-cyclodiphosphate <=> 1-Hydroxy-2-methyl-2-butenyl 4-diphosphate. 2-C-Methyl-D-erythritol 2,4-cyclodiphosphate + 2 Reduced ferredoxin <=> 1-Hydroxy-2-methyl-2-butenyl 4-diphosphate + H2O + 2 Oxidized ferredoxin (R08689, EC 1.17.7.1). Catalysed by (E)-4-hydroxy-3-methylbut-2-enyl-diphosphate synthase: ispG (A911_03340). Alternatively: 1-Hydroxy-2-methyl-2-butenyl 4-diphosphate + H2O + Oxidized flavodoxin <=> 2-C-Methyl-D-erythritol 2,4-cyclodiphosphate + Reduced flavodoxin (R10859, EC 1.17.7.3). Catalysed by (E)-4-hydroxy-3-methylbut-2-enyl-diphosphate synthase: ispG.
7) 1-Hydroxy-2-methyl-2-butenyl 4-diphosphate <=> Isopentenyl diphosphate. 1-Hydroxy-2-methyl-2-butenyl 4-diphosphate + 2 Reduced ferredoxin + 2 H+ <=> Isopentenyl diphosphate + 2 Oxidized ferredoxin + H2O (R05884, EC 1.17.7.4). Catalysed by 4-hydroxy-3-methylbut-2-en-1-yl diphosphate reductase: ispH (A911_04320).
8) Isopentenyl diphosphate <=> Dimethylallyl diphosphate. Reaction R01123. No gene is listed for this step.

Lysine biosynthesis, DAP aminotransferase pathway, aspartate => lysine (module M00527, partly present)
1) L-Aspartate <=> 4-Phospho-L-aspartate. Reaction R00480 (A911_02840), as in step 1 of module M00018.
2) 4-Phospho-L-aspartate <=> L-Aspartate 4-semialdehyde. Reaction R02291 (A911_04940), as in step 2 of module M00018.
3) L-Aspartate 4-semialdehyde <=> (2S,4S)-4-Hydroxy-2,3,4,5-tetrahydrodipicolinate. L-Aspartate 4-semialdehyde + Pyruvate <=> (2S,4S)-4-Hydroxy-2,3,4,5-tetrahydrodipicolinate + H2O (R10147, EC 4.3.3.7). Catalysed by 4-hydroxy-tetrahydrodipicolinate synthase: A911_03910.
4) (2S,4S)-4-Hydroxy-2,3,4,5-tetrahydrodipicolinate <=> 2,3,4,5-Tetrahydrodipicolinate. 2,3,4,5-Tetrahydrodipicolinate + NAD+ + H2O <=> (2S,4S)-4-Hydroxy-2,3,4,5-tetrahydrodipicolinate + NADH + H+ (R04198, EC 1.17.1.8). Catalysed by 4-hydroxy-tetrahydrodipicolinate reductase: A911_00955. Alternatively: 2,3,4,5-Tetrahydrodipicolinate + NADP+ + H2O <=> (2S,4S)-4-Hydroxy-2,3,4,5-tetrahydrodipicolinate + NADPH + H+ (R04199, EC 1.17.1.8). Catalysed by 4-hydroxy-tetrahydrodipicolinate reductase: A911_00955.
5) 2,3,4,5-Tetrahydrodipicolinate <=> LL-2,6-Diaminoheptanedioate. Reaction R07613. No gene is listed for this step.
6) LL-2,6-Diaminoheptanedioate <=> meso-2,6-Diaminoheptanedioate (R02735, EC 5.1.1.7). Catalysed by diaminopimelate epimerase: dapF (A911_07370).
7) meso-2,6-Diaminoheptanedioate <=> L-Lysine. meso-2,6-Diaminoheptanedioate <=> L-Lysine + CO2 (R00451, EC 4.1.1.20). Catalysed by diaminopimelate decarboxylase: A911_01515.

Ornithine-ammonia cycle (module M00978, partly present)
1) Ammonia <=> L-Glutamine. ATP + L-Glutamate + Ammonia <=> ADP + Orthophosphate + L-Glutamine (R00253, EC 6.3.1.2). Catalysed by glutamine synthetase: A911_03410.
2) L-Glutamine <=> Carbamoyl phosphate. 2 ATP + L-Glutamine + HCO3- + H2O <=> 2 ADP + Orthophosphate + L-Glutamate + Carbamoyl phosphate (R00575, EC 6.3.5.5). Catalysed by carbamoyl-phosphate synthase large subunit: carB (A911_01345); carbamoyl-phosphate synthase small subunit: A911_07200.
3) Carbamoyl phosphate <=> L-Citrulline. Carbamoyl phosphate + L-Ornithine <=> Orthophosphate + L-Citrulline (R01398, EC 2.1.3.3). Catalysed by ornithine carbamoyltransferase: A911_04795.
4) L-Citrulline <=> N-(L-Arginino)succinate. ATP + L-Citrulline + L-Aspartate <=> AMP + Diphosphate + N-(L-Arginino)succinate (R01954, EC 6.3.4.5). Catalysed by argininosuccinate synthase: A911_03240.
5) N-(L-Arginino)succinate <=> L-Arginine. N-(L-Arginino)succinate <=> Fumarate + L-Arginine (R01086, EC 4.3.2.1). Catalysed by argininosuccinate lyase: A911_04500.
6) L-Arginine <=> CO2 + Ammonia. Reaction R13308. No gene is listed for this step.

Glyoxylate cycle (module M00012, partly present)
1) Acetyl-CoA + Oxaloacetate <=> Citrate. Citrate + CoA <=> Acetyl-CoA + H2O + Oxaloacetate (R00351, EC 2.3.3.1). Catalysed by citrate synthase: A911_08105.
2) Citrate <=> cis-Aconitate. Citrate <=> cis-Aconitate + H2O (R01325, EC 4.2.1.3). Catalysed by aconitate hydratase 2 / 2-methylisocitrate dehydratase: A911_04050.
3) cis-Aconitate <=> Isocitrate. Isocitrate <=> cis-Aconitate + H2O (R01900, EC 4.2.1.3). Catalysed by aconitate hydratase 2 / 2-methylisocitrate dehydratase: A911_04050.
4) Isocitrate <=> Glyoxylate. Reaction R00479. No gene is listed for this step.
5) Acetyl-CoA + Glyoxylate => (S)-Malate. Reaction R00472 or R00473 then R10612. No gene is listed for this step.
6) (S)-Malate <=> Oxaloacetate. (S)-Malate + NAD+ <=> Oxaloacetate + NADH + H+ (R00342, EC 1.1.1.37). Catalysed by malate dehydrogenase: A911_02590.

Pantothenate biosynthesis, valine/L-aspartate => pantothenate (module M00119, partly present)
1) L-Valine <=> 3-Methyl-2-oxobutanoic acid. Reaction R01214 (A911_01300), as in step 5 of module M00019.
2) 3-Methyl-2-oxobutanoic acid <=> 2-Dehydropantoate. 5,10-Methylenetetrahydrofolate + 3-Methyl-2-oxobutanoic acid + H2O <=> Tetrahydrofolate + 2-Dehydropantoate (R01226, EC 2.1.2.11). Catalysed by 3-methyl-2-oxobutanoate hydroxymethyltransferase: panB (A911_01435).
3) 2-Dehydropantoate <=> (R)-Pantoate. Reaction R02472. No gene is listed for this step.
4) New starting compound: L-Aspartate <=> beta-Alanine. L-Aspartate <=> beta-Alanine + CO2 (R00489, EC 4.1.1.11). Catalysed by aspartate 1-decarboxylase: A911_01425.
5) (R)-Pantoate + beta-Alanine <=> Pantothenate. ATP + (R)-Pantoate + beta-Alanine <=> AMP + Diphosphate + Pantothenate (R02473, EC 6.3.2.1). Catalysed by pantoate--beta-alanine ligase: panC (A911_01430).

C10-C20 isoprenoid biosynthesis, bacteria (module M00364, partly present)
1) Dimethylallyl diphosphate + Isopentenyl diphosphate <=> Geranyl diphosphate. Dimethylallyl diphosphate + Isopentenyl diphosphate <=> Diphosphate + Geranyl diphosphate (R01658, EC 2.5.1.1). Catalysed by geranylgeranyl diphosphate synthase, type II: A911_07920.
2) Geranyl diphosphate + Isopentenyl diphosphate <=> trans,trans-Farnesyl diphosphate. Geranyl diphosphate + Isopentenyl diphosphate <=> Diphosphate + trans,trans-Farnesyl diphosphate (R02003, EC 2.5.1.10). Catalysed by geranylgeranyl diphosphate synthase, type II: A911_07920.
3) trans,trans-Farnesyl diphosphate + Isopentenyl diphosphate <=> Geranylgeranyl diphosphate. trans,trans-Farnesyl diphosphate + Isopentenyl diphosphate <=> Diphosphate + Geranylgeranyl diphosphate (R02061, EC 2.5.1.29). Catalysed by geranylgeranyl diphosphate synthase, type II: A911_07920.

Further reactions
trans-Anhydromevalonate 5-phosphate <=> Isopentenyl phosphate. trans-Anhydromevalonate 5-phosphate <=> Isopentenyl phosphate + CO2 (R12895, EC 4.1.1.126). Catalysed by flavin prenyltransferase: A911_03720.
2-Phosphoglycolate <=> Glycolate. 2-Phosphoglycolate + H2O <=> Glycolate + Orthophosphate (R01334, EC 3.1.3.18). Catalysed by phosphoglycolate phosphatase: A911_05985, A911_07115.
Glycolate + Oxygen <=> Glyoxylate + Hydrogen peroxide (R00475, EC 1.1.3.15). Catalysed by glycolate dehydrogenase FAD-linked subunit: A911_05885; glycolate dehydrogenase iron-sulfur subunit: A911_04780.
Hydrogen peroxide <=> Oxygen. 2 Hydrogen peroxide <=> Oxygen + 2 H2O (R00009, EC 1.11.1.6). Catalysed by catalase: A911_06730.
Glycine <=> L-Serine. 5,10-Methylenetetrahydrofolate + Glycine + H2O <=> Tetrahydrofolate + L-Serine (R00945, EC 2.1.2.1). Catalysed by glycine hydroxymethyltransferase: A911_01955.
Demethylmenaquinol <=> Menaquinol. Demethylmenaquinol + S-Adenosyl-L-methionine <=> Menaquinol + S-Adenosyl-L-homocysteine (R09736, EC 2.1.1.163). Catalysed by demethylmenaquinone methyltransferase / 2-methoxy-6-polyprenyl-1,4-benzoquinol methylase: ubiE (A911_01565).
4-Hydroxybenzoate + all-trans-Polyprenyl diphosphate <=> 4-Hydroxy-3-polyprenylbenzoate. all-trans-Polyprenyl diphosphate + 4-Hydroxybenzoate <=> 4-Hydroxy-3-polyprenylbenzoate + Diphosphate (R05000, EC 2.5.1.39). Catalysed by 4-hydroxybenzoate polyprenyltransferase: ubiA (A911_00795).
4-Hydroxy-3-polyprenylbenzoate <=> 2-Polyprenylphenol. 2-Polyprenylphenol + CO2 <=> 4-Hydroxy-3-polyprenylbenzoate (R04985, EC 4.1.1.98). Catalysed by 4-hydroxy-3-polyprenylbenzoate decarboxylase: A911_02660; flavin prenyltransferase: A911_03720.
2-Methoxy-6-all-trans-polyprenyl-1,4-benzoquinol <=> 5-Methoxy-2-methyl-3-(all-trans-polyprenyl)benzene-1,4-diol. S-Adenosyl-L-methionine + 2-Methoxy-6-all-trans-polyprenyl-1,4-benzoquinol <=> S-Adenosyl-L-homocysteine + 5-Methoxy-2-methyl-3-(all-trans-polyprenyl)benzene-1,4-diol (R09737, EC 2.1.1.201). Catalysed by demethylmenaquinone methyltransferase / 2-methoxy-6-polyprenyl-1,4-benzoquinol methylase: ubiE.
D-Mannose 6-phosphate <=> D-Mannose 1-phosphate (R01818, EC 5.4.2.8). Catalysed by phosphomannomutase / phosphoglucomutase: A911_06845.
Anthraniloyl-CoA <=> 2-Methylquinolin-4-ol. Anthraniloyl-CoA + 2 Malonyl-CoA <=> 2-Methylquinolin-4-ol + 3 CO2 + 3 CoA (R12049, EC 2.3.1.-). Catalysed by acyl carrier protein: acpP (A911_02150), A911_06335.
Indoleglycerol phosphate <=> Indole. Indoleglycerol phosphate <=> Indole + D-Glyceraldehyde 3-phosphate (R02340, EC 4.2.1.20). Catalysed by tryptophan synthase alpha chain: trpA; tryptophan synthase beta chain: A911_01685.
L-Methionine <=> S-Adenosyl-L-methionine. Orthophosphate + Diphosphate + S-Adenosyl-L-methionine <=> ATP + L-Methionine + H2O (R00177, EC 2.5.1.6). Catalysed by S-adenosylmethionine synthetase: A911_05305.
Chorismate <=> Prephenate (R01715, EC 5.4.99.5). Catalysed by chorismate mutase / prephenate dehydratase: A911_01525.
Prephenate <=> Phenylpyruvate. Prephenate <=> Phenylpyruvate + H2O + CO2 (R01373, EC 4.2.1.51). Catalysed by chorismate mutase / prephenate dehydratase: A911_01525.
